Reactions with no subsystem in an organism or community that the file does not name (part 103 of 113)
Subsystem of modelKMX_BGL (edkerk/pcSecYeastSpecies), a genome-scale metabolic model of an organism or community that the file does not name. It holds 17128 reactions and 738 genes.

- 629 ATP + 629 H2O + KLMA 10531 subunit -> 629 H+ + 629 ADP + 629 phosphate + 21 L-glycine + 38 L-serine + 41 L-glutamate + 25 L-glutamine + 30 L-aspartate + 26 L-alanine + 21 L-asparagine + 19 L-arginine + 33 L-threonine + 3 L-cysteine + 3 L-tryptophan + 9 L-methionine + 47 L-leucine + 32 L-valine + 23 L-isoleucine + 47 L-lysine + 19 L-proline + 8 L-histidine + 26 L-phenylalanine + 14 L-tyrosine in the cytoplasm. r_KLMA_10531_subunit_degradation, no gene assigned.
- KLMA 10595 peptide -> KLMA 10595 translocate 1 in the cytoplasm. KLMA_10595_Post_translation_PSTA_sec_RAC_complex, no gene assigned.
- ATP + H2O + KLMA 10595 translocate 1 -> H+ + ADP + phosphate + KLMA 10595 translocate 2 in the cytoplasm. KLMA_10595_Post_translation_PSTA_sec_Ssa1_Ydj1_Snl1_complex, no gene assigned.
- KLMA 10595 translocate 2 -> KLMA 10595 translocate 3 in the cytoplasm. KLMA_10595_Post_translation_PSTA_sec_SEC61SEC63C_complex, no gene assigned.
- KLMA 10631 peptide -> KLMA 10631 folding in the cytoplasm. KLMA_10631 folding into c, no gene assigned.
- KLMA 10631 folding -> KLMA 10631 misfolding in the cytoplasm. KLMA_10631 Misfolding, no gene assigned.
- KLMA 10631 misfolding -> KLMA 10631 subunit in the cytoplasm. KLMA_10631 Misfolding, no gene assigned.
- 383 ATP + 383 H2O + KLMA 10631 subunit -> 383 H+ + 383 ADP + 383 phosphate + 18 L-glycine + 24 L-serine + 42 L-glutamate + 16 L-glutamine + 17 L-aspartate + 15 L-alanine + 8 L-asparagine + 5 L-arginine + 15 L-threonine + 5 L-cysteine + 5 L-tryptophan + 6 L-methionine + 24 L-leucine + 9 L-valine + 15 L-isoleucine + 36 L-lysine + 14 L-proline + 3 L-histidine + 14 L-phenylalanine + 5 L-tyrosine in the cytoplasm. r_KLMA_10631_subunit_degradation, no gene assigned.
- KLMA 10694 peptide -> KLMA 10694 folding in the cytoplasm. KLMA_10694 folding into c, no gene assigned.
- KLMA 10694 folding -> KLMA 10694 misfolding in the cytoplasm. KLMA_10694 Misfolding, no gene assigned.
- KLMA 10694 misfolding -> KLMA 10694 subunit in the cytoplasm. KLMA_10694 Misfolding, no gene assigned.
- 340 ATP + 340 H2O + KLMA 10694 subunit -> 340 H+ + 340 ADP + 340 phosphate + 18 L-glycine + 14 L-serine + 18 L-glutamate + 15 L-glutamine + 21 L-aspartate + 14 L-alanine + 4 L-asparagine + 13 L-arginine + 11 L-threonine + 7 L-cysteine + 3 L-tryptophan + 6 L-methionine + 24 L-leucine + 14 L-valine + 17 L-isoleucine + 18 L-lysine + 11 L-proline + 9 L-histidine + 12 L-phenylalanine + 14 L-tyrosine in the cytoplasm. r_KLMA_10694_subunit_degradation, no gene assigned.
- KLMA 10700 peptide -> KLMA 10700 folding in the cytoplasm. KLMA_10700 folding into c, no gene assigned.
- KLMA 10700 folding -> KLMA 10700 misfolding in the cytoplasm. KLMA_10700 Misfolding, no gene assigned.
- KLMA 10700 misfolding -> KLMA 10700 subunit in the cytoplasm. KLMA_10700 Misfolding, no gene assigned.
- 185 ATP + 185 H2O + KLMA 10700 subunit -> 185 H+ + 185 ADP + 185 phosphate + 12 L-glycine + 10 L-serine + 5 L-glutamate + 7 L-glutamine + 5 L-aspartate + 12 L-alanine + 3 L-asparagine + 10 L-arginine + 7 L-threonine + 2 L-methionine + 11 L-leucine + 14 L-valine + 8 L-isoleucine + 17 L-lysine + 6 L-proline + 3 L-histidine + 6 L-phenylalanine + 6 L-tyrosine in the cytoplasm. r_KLMA_10700_subunit_degradation, no gene assigned.
- KLMA 10701 peptide -> KLMA 10701 folding in the cytoplasm. KLMA_10701 folding into c, no gene assigned.
- KLMA 10701 folding -> KLMA 10701 misfolding in the cytoplasm. KLMA_10701 Misfolding, no gene assigned.
- KLMA 10701 misfolding -> KLMA 10701 subunit in the cytoplasm. KLMA_10701 Misfolding, no gene assigned.
- 258 ATP + 258 H2O + KLMA 10701 subunit -> 258 H+ + 258 ADP + 258 phosphate + 8 L-glycine + 8 L-serine + 14 L-glutamate + 8 L-glutamine + 7 L-aspartate + 29 L-alanine + 7 L-asparagine + 25 L-arginine + 7 L-threonine + L-tryptophan + 3 L-methionine + 12 L-leucine + 14 L-valine + 11 L-isoleucine + 22 L-lysine + 9 L-proline + 5 L-histidine + 5 L-phenylalanine + 5 L-tyrosine in the cytoplasm. r_KLMA_10701_subunit_degradation, no gene assigned.
- KLMA 10702 peptide -> KLMA 10702 folding in the cytoplasm. KLMA_10702 folding into c, no gene assigned.
- KLMA 10702 folding -> KLMA 10702 misfolding in the cytoplasm. KLMA_10702 Misfolding, no gene assigned.
- KLMA 10702 misfolding -> KLMA 10702 subunit in the cytoplasm. KLMA_10702 Misfolding, no gene assigned.
- 139 ATP + 139 H2O + KLMA 10702 subunit -> 139 H+ + 139 ADP + 139 phosphate + 9 L-glycine + 5 L-serine + 15 L-glutamate + L-glutamine + 8 L-aspartate + 27 L-alanine + L-asparagine + 3 L-threonine + L-tryptophan + 3 L-methionine + 10 L-leucine + 5 L-valine + 5 L-isoleucine + 8 L-lysine + 2 L-proline + 4 L-phenylalanine + L-tyrosine in the cytoplasm. r_KLMA_10702_subunit_degradation, no gene assigned.
- KLMA 10719 peptide -> KLMA 10719 folding in the cytoplasm. KLMA_10719 folding into c, no gene assigned.
- KLMA 10719 folding -> KLMA 10719 misfolding in the cytoplasm. KLMA_10719 Misfolding, no gene assigned.
- KLMA 10719 misfolding -> KLMA 10719 subunit in the cytoplasm. KLMA_10719 Misfolding, no gene assigned.
- 1487 ATP + 1487 H2O + KLMA 10719 subunit -> 1487 H+ + 1487 ADP + 1487 phosphate + 21 L-glycine + 123 L-serine + 74 L-glutamate + 35 L-glutamine + 71 L-aspartate + 49 L-alanine + 65 L-asparagine + 33 L-arginine + 59 L-threonine + 17 L-cysteine + 12 L-tryptophan + 20 L-methionine + 168 L-leucine + 76 L-valine + 93 L-isoleucine + 90 L-lysine + 24 L-proline + 19 L-histidine + 63 L-phenylalanine + 33 L-tyrosine in the cytoplasm. r_KLMA_10719_subunit_degradation, no gene assigned.
- KLMA 10769 peptide -> KLMA 10769 folding in the cytoplasm. KLMA_10769 folding into c, no gene assigned.
- KLMA 10769 folding -> KLMA 10769 misfolding in the cytoplasm. KLMA_10769 Misfolding, no gene assigned.
- KLMA 10769 misfolding -> KLMA 10769 subunit in the cytoplasm. KLMA_10769 Misfolding, no gene assigned.
- 208 ATP + 208 H2O + KLMA 10769 subunit -> 208 H+ + 208 ADP + 208 phosphate + 12 L-glycine + 9 L-serine + 8 L-glutamate + 8 L-glutamine + 3 L-aspartate + 10 L-alanine + 7 L-asparagine + 12 L-arginine + 8 L-threonine + L-cysteine + 5 L-methionine + 8 L-leucine + 17 L-valine + 8 L-isoleucine + 19 L-lysine + 7 L-proline + 6 L-histidine + 5 L-phenylalanine + 8 L-tyrosine in the cytoplasm. r_KLMA_10769_subunit_degradation, no gene assigned.
- KLMA 10786 peptide -> KLMA 10786 folding in the cytoplasm. KLMA_10786 folding into c, no gene assigned.
- KLMA 10786 folding -> KLMA 10786 misfolding in the cytoplasm. KLMA_10786 Misfolding, no gene assigned.
- KLMA 10786 misfolding -> KLMA 10786 subunit in the cytoplasm. KLMA_10786 Misfolding, no gene assigned.
- 306 ATP + 306 H2O + KLMA 10786 subunit -> 306 H+ + 306 ADP + 306 phosphate + 18 L-glycine + 5 L-serine + 17 L-glutamate + 13 L-glutamine + 11 L-aspartate + 21 L-alanine + 8 L-asparagine + 26 L-arginine + 10 L-threonine + 2 L-cysteine + 4 L-methionine + 17 L-leucine + 20 L-valine + 12 L-isoleucine + 30 L-lysine + 9 L-proline + L-histidine + 6 L-phenylalanine + 7 L-tyrosine in the cytoplasm. r_KLMA_10786_subunit_degradation, no gene assigned.
- KLMA 20031 peptide -> KLMA 20031 folding in the cytoplasm. KLMA_20031 folding into c, no gene assigned.
- KLMA 20031 folding -> KLMA 20031 misfolding in the cytoplasm. KLMA_20031 Misfolding, no gene assigned.
- KLMA 20031 misfolding -> KLMA 20031 subunit in the cytoplasm. KLMA_20031 Misfolding, no gene assigned.
- 544 ATP + 544 H2O + KLMA 20031 subunit -> 544 H+ + 544 ADP + 544 phosphate + 21 L-glycine + 31 L-serine + 30 L-glutamate + 25 L-glutamine + 28 L-aspartate + 26 L-alanine + 26 L-asparagine + 15 L-arginine + 29 L-threonine + 2 L-cysteine + 18 L-methionine + 46 L-leucine + 16 L-valine + 25 L-isoleucine + 25 L-lysine + 23 L-proline + 8 L-histidine + 19 L-phenylalanine + 7 L-tyrosine in the cytoplasm. r_KLMA_20031_subunit_degradation, no gene assigned.
- KLMA 20053 peptide -> KLMA 20053 folding in the cytoplasm. KLMA_20053 folding into c, no gene assigned.
- KLMA 20053 folding -> KLMA 20053 misfolding in the cytoplasm. KLMA_20053 Misfolding, no gene assigned.
- KLMA 20053 misfolding -> KLMA 20053 subunit in the cytoplasm. KLMA_20053 Misfolding, no gene assigned.
- 153 ATP + 153 H2O + KLMA 20053 subunit -> 153 H+ + 153 ADP + 153 phosphate + 9 L-glycine + 8 L-serine + 6 L-glutamate + 5 L-glutamine + 3 L-aspartate + 12 L-alanine + 5 L-asparagine + 4 L-arginine + 6 L-threonine + 3 L-methionine + 14 L-leucine + 12 L-valine + 7 L-isoleucine + 12 L-lysine + 2 L-proline + 4 L-phenylalanine + 7 L-tyrosine in the cytoplasm. r_KLMA_20053_subunit_degradation, no gene assigned.
- KLMA 20054 peptide -> KLMA 20054 folding in the cytoplasm. KLMA_20054 folding into c, no gene assigned.
- KLMA 20054 folding -> KLMA 20054 misfolding in the cytoplasm. KLMA_20054 Misfolding, no gene assigned.
- KLMA 20054 misfolding -> KLMA 20054 subunit in the cytoplasm. KLMA_20054 Misfolding, no gene assigned.
- 201 ATP + 201 H2O + KLMA 20054 subunit -> 201 H+ + 201 ADP + 201 phosphate + 8 L-glycine + 13 L-serine + 10 L-glutamate + 9 L-glutamine + 3 L-aspartate + 22 L-alanine + L-asparagine + 17 L-arginine + 5 L-threonine + L-tryptophan + 2 L-methionine + 7 L-leucine + 9 L-valine + 7 L-isoleucine + 28 L-lysine + 3 L-proline + 3 L-histidine + 6 L-phenylalanine + 2 L-tyrosine in the cytoplasm. r_KLMA_20054_subunit_degradation, no gene assigned.
- KLMA 20084 peptide -> KLMA 20084 folding in the cytoplasm. KLMA_20084 folding into c, no gene assigned.
- KLMA 20084 folding -> KLMA 20084 misfolding in the cytoplasm. KLMA_20084 Misfolding, no gene assigned.
- KLMA 20084 misfolding -> KLMA 20084 subunit in the cytoplasm. KLMA_20084 Misfolding, no gene assigned.
- 1306 ATP + 1306 H2O + KLMA 20084 subunit -> 1306 H+ + 1306 ADP + 1306 phosphate + 67 L-glycine + 79 L-serine + 97 L-glutamate + 33 L-glutamine + 78 L-aspartate + 78 L-alanine + 40 L-asparagine + 21 L-arginine + 56 L-threonine + 10 L-cysteine + 5 L-tryptophan + 27 L-methionine + 115 L-leucine + 63 L-valine + 54 L-isoleucine + 65 L-lysine + 36 L-proline + 24 L-histidine + 26 L-phenylalanine + 32 L-tyrosine in the cytoplasm. r_KLMA_20084_subunit_degradation, no gene assigned.
- KLMA 20091 peptide -> KLMA 20091 folding in the cytoplasm. KLMA_20091 folding into c, no gene assigned.
- KLMA 20091 folding -> KLMA 20091 misfolding in the cytoplasm. KLMA_20091 Misfolding, no gene assigned.
- KLMA 20091 misfolding -> KLMA 20091 subunit in the cytoplasm. KLMA_20091 Misfolding, no gene assigned.
- 106 ATP + 106 H2O + KLMA 20091 subunit -> 106 H+ + 106 ADP + 106 phosphate + 4 L-glycine + 8 L-serine + 3 L-glutamate + 3 L-glutamine + 2 L-aspartate + 6 L-alanine + L-asparagine + 4 L-arginine + 10 L-threonine + 5 L-cysteine + 2 L-methionine + 9 L-leucine + 7 L-valine + L-isoleucine + 7 L-lysine + 4 L-proline + 4 L-histidine + 3 L-phenylalanine in the cytoplasm. r_KLMA_20091_subunit_degradation, no gene assigned.
- KLMA 20112 peptide -> KLMA 20112 folding in the cytoplasm. KLMA_20112 folding into c, no gene assigned.
- KLMA 20112 folding -> KLMA 20112 misfolding in the cytoplasm. KLMA_20112 Misfolding, no gene assigned.
- KLMA 20112 misfolding -> KLMA 20112 subunit in the cytoplasm. KLMA_20112 Misfolding, no gene assigned.
- 279 ATP + 279 H2O + KLMA 20112 subunit -> 279 H+ + 279 ADP + 279 phosphate + 21 L-glycine + 17 L-serine + 14 L-glutamate + 6 L-glutamine + 12 L-aspartate + 16 L-alanine + 9 L-asparagine + 6 L-arginine + 16 L-threonine + 4 L-cysteine + 2 L-tryptophan + 6 L-methionine + 13 L-leucine + 16 L-valine + 17 L-isoleucine + 16 L-lysine + 3 L-proline + 4 L-histidine + 5 L-phenylalanine + 13 L-tyrosine in the cytoplasm. r_KLMA_20112_subunit_degradation, no gene assigned.
- KLMA 20268 peptide -> KLMA 20268 folding in the cytoplasm. KLMA_20268 folding into c, no gene assigned.
- KLMA 20268 folding -> KLMA 20268 misfolding in the cytoplasm. KLMA_20268 Misfolding, no gene assigned.
- KLMA 20268 misfolding -> KLMA 20268 subunit in the cytoplasm. KLMA_20268 Misfolding, no gene assigned.
- 334 ATP + 334 H2O + KLMA 20268 subunit -> 334 H+ + 334 ADP + 334 phosphate + 32 L-glycine + 18 L-serine + 10 L-glutamate + 11 L-glutamine + 7 L-aspartate + 22 L-alanine + 7 L-asparagine + 18 L-arginine + 16 L-threonine + L-cysteine + 3 L-tryptophan + 4 L-methionine + 20 L-leucine + 23 L-valine + 16 L-isoleucine + 20 L-lysine + 15 L-proline + 3 L-histidine + 7 L-phenylalanine + 5 L-tyrosine in the cytoplasm. r_KLMA_20268_subunit_degradation, no gene assigned.
- KLMA 20318 peptide -> KLMA 20318 folding in the cytoplasm. KLMA_20318 folding into c, no gene assigned.
- KLMA 20318 folding -> KLMA 20318 misfolding in the cytoplasm. KLMA_20318 Misfolding, no gene assigned.
- KLMA 20318 misfolding -> KLMA 20318 subunit in the cytoplasm. KLMA_20318 Misfolding, no gene assigned.
- 223 ATP + 223 H2O + KLMA 20318 subunit -> 223 H+ + 223 ADP + 223 phosphate + 5 L-glycine + 9 L-serine + 9 L-glutamate + 6 L-glutamine + 6 L-aspartate + 10 L-alanine + 6 L-asparagine + 17 L-arginine + 9 L-threonine + 2 L-tryptophan + 5 L-methionine + 12 L-leucine + 19 L-valine + 7 L-isoleucine + 18 L-lysine + 8 L-proline + 7 L-histidine + 8 L-phenylalanine + 10 L-tyrosine in the cytoplasm. r_KLMA_20318_subunit_degradation, no gene assigned.
- KLMA 20339 peptide -> KLMA 20339 folding in the cytoplasm. KLMA_20339 folding into c, no gene assigned.
- KLMA 20339 folding -> KLMA 20339 misfolding in the cytoplasm. KLMA_20339 Misfolding, no gene assigned.
- KLMA 20339 misfolding -> KLMA 20339 subunit in the cytoplasm. KLMA_20339 Misfolding, no gene assigned.
- 226 ATP + 226 H2O + KLMA 20339 subunit -> 226 H+ + 226 ADP + 226 phosphate + 16 L-glycine + 11 L-serine + 12 L-glutamate + 7 L-glutamine + 7 L-aspartate + 9 L-alanine + 7 L-asparagine + 17 L-arginine + 9 L-threonine + L-cysteine + L-tryptophan + 5 L-methionine + 11 L-leucine + 13 L-valine + 12 L-isoleucine + 16 L-lysine + 5 L-proline + 4 L-histidine + 6 L-phenylalanine + 6 L-tyrosine in the cytoplasm. r_KLMA_20339_subunit_degradation, no gene assigned.
- KLMA 20340 peptide -> KLMA 20340 folding in the cytoplasm. KLMA_20340 folding into c, no gene assigned.
- KLMA 20340 folding -> KLMA 20340 misfolding in the cytoplasm. KLMA_20340 Misfolding, no gene assigned.
- KLMA 20340 misfolding -> KLMA 20340 subunit in the cytoplasm. KLMA_20340 Misfolding, no gene assigned.
- 369 ATP + 369 H2O + KLMA 20340 subunit -> 369 H+ + 369 ADP + 369 phosphate + 25 L-glycine + 22 L-serine + 16 L-glutamate + 14 L-glutamine + 17 L-aspartate + 25 L-alanine + 11 L-asparagine + 9 L-arginine + 18 L-threonine + 5 L-cysteine + 6 L-tryptophan + 6 L-methionine + 24 L-leucine + 18 L-valine + 15 L-isoleucine + 16 L-lysine + 7 L-proline + 7 L-histidine + 13 L-phenylalanine + 11 L-tyrosine in the cytoplasm. r_KLMA_20340_subunit_degradation, no gene assigned.
- KLMA 20355 peptide -> KLMA 20355 folding in the cytoplasm. KLMA_20355 folding into c, no gene assigned.
- KLMA 20355 folding -> KLMA 20355 misfolding in the cytoplasm. KLMA_20355 Misfolding, no gene assigned.
- KLMA 20355 misfolding -> KLMA 20355 subunit in the cytoplasm. KLMA_20355 Misfolding, no gene assigned.
- 139 ATP + 139 H2O + KLMA 20355 subunit -> 139 H+ + 139 ADP + 139 phosphate + 9 L-glycine + 14 L-serine + 17 L-glutamate + 5 L-aspartate + 22 L-alanine + 4 L-asparagine + 2 L-threonine + 3 L-methionine + 11 L-leucine + 7 L-valine + 2 L-isoleucine + 6 L-lysine + 2 L-proline + 2 L-phenylalanine + 2 L-tyrosine in the cytoplasm. r_KLMA_20355_subunit_degradation, no gene assigned.
- KLMA 20356 peptide -> KLMA 20356 folding in the cytoplasm. KLMA_20356 folding into c, no gene assigned.
- KLMA 20356 folding -> KLMA 20356 misfolding in the cytoplasm. KLMA_20356 Misfolding, no gene assigned.
- KLMA 20356 misfolding -> KLMA 20356 subunit in the cytoplasm. KLMA_20356 Misfolding, no gene assigned.
- 184 ATP + 184 H2O + KLMA 20356 subunit -> 184 H+ + 184 ADP + 184 phosphate + 10 L-glycine + 7 L-serine + 12 L-glutamate + L-glutamine + L-aspartate + 13 L-alanine + 5 L-asparagine + 14 L-arginine + 7 L-threonine + 7 L-methionine + 11 L-leucine + 13 L-valine + 6 L-isoleucine + 12 L-lysine + 10 L-proline + 3 L-histidine + 6 L-phenylalanine + 5 L-tyrosine in the cytoplasm. r_KLMA_20356_subunit_degradation, no gene assigned.
- KLMA 20403 peptide -> KLMA 20403 folding in the cytoplasm. KLMA_20403 folding into c, no gene assigned.
- KLMA 20403 folding -> KLMA 20403 misfolding in the cytoplasm. KLMA_20403 Misfolding, no gene assigned.
- KLMA 20403 misfolding -> KLMA 20403 subunit in the cytoplasm. KLMA_20403 Misfolding, no gene assigned.
- 193 ATP + 193 H2O + KLMA 20403 subunit -> 193 H+ + 193 ADP + 193 phosphate + 18 L-glycine + 6 L-serine + 7 L-glutamate + 2 L-glutamine + 3 L-aspartate + 13 L-alanine + 2 L-asparagine + 11 L-arginine + 6 L-threonine + 2 L-tryptophan + 4 L-methionine + 12 L-leucine + 13 L-valine + 5 L-isoleucine + 19 L-lysine + 8 L-proline + 10 L-histidine + 4 L-phenylalanine + 5 L-tyrosine in the cytoplasm. r_KLMA_20403_subunit_degradation, no gene assigned.
- KLMA 20409 peptide -> KLMA 20409 folding in the cytoplasm. KLMA_20409 folding into c, no gene assigned.
- KLMA 20409 folding -> KLMA 20409 misfolding in the cytoplasm. KLMA_20409 Misfolding, no gene assigned.
- KLMA 20409 misfolding -> KLMA 20409 subunit in the cytoplasm. KLMA_20409 Misfolding, no gene assigned.
- 843 ATP + 843 H2O + KLMA 20409 subunit -> 843 H+ + 843 ADP + 843 phosphate + 38 L-glycine + 32 L-serine + 61 L-glutamate + 30 L-glutamine + 39 L-aspartate + 44 L-alanine + 38 L-asparagine + 36 L-arginine + 27 L-threonine + 5 L-cysteine + 7 L-tryptophan + 7 L-methionine + 71 L-leucine + 32 L-valine + 32 L-isoleucine + 66 L-lysine + 31 L-proline + 11 L-histidine + 24 L-phenylalanine + 19 L-tyrosine in the cytoplasm. r_KLMA_20409_subunit_degradation, no gene assigned.
- KLMA 20442 peptide -> KLMA 20442 folding in the cytoplasm. KLMA_20442 folding into c, no gene assigned.
- KLMA 20442 folding -> KLMA 20442 misfolding in the cytoplasm. KLMA_20442 Misfolding, no gene assigned.
- KLMA 20442 misfolding -> KLMA 20442 subunit in the cytoplasm. KLMA_20442 Misfolding, no gene assigned.
- 496 ATP + 496 H2O + KLMA 20442 subunit -> 496 H+ + 496 ADP + 496 phosphate + 30 L-glycine + 25 L-serine + 25 L-glutamate + 31 L-glutamine + 30 L-aspartate + 5 L-alanine + 10 L-asparagine + 20 L-arginine + 35 L-threonine + 6 L-methionine + 46 L-leucine + 20 L-valine + 35 L-isoleucine + 35 L-lysine + 10 L-proline + 5 L-histidine + 10 L-phenylalanine + 5 L-tyrosine in the cytoplasm. r_KLMA_20442_subunit_degradation, no gene assigned.
- KLMA 20482 peptide -> KLMA 20482 folding in the cytoplasm. KLMA_20482 folding into c, no gene assigned.
- KLMA 20482 folding -> KLMA 20482 misfolding in the cytoplasm. KLMA_20482 Misfolding, no gene assigned.
- KLMA 20482 misfolding -> KLMA 20482 subunit in the cytoplasm. KLMA_20482 Misfolding, no gene assigned.
- 417 ATP + 417 H2O + KLMA 20482 subunit -> 417 H+ + 417 ADP + 417 phosphate + 10 L-glycine + 22 L-serine + 30 L-glutamate + 11 L-glutamine + 19 L-aspartate + 18 L-alanine + 16 L-asparagine + 28 L-arginine + 16 L-threonine + 2 L-cysteine + L-tryptophan + 4 L-methionine + 33 L-leucine + 19 L-valine + 30 L-isoleucine + 34 L-lysine + 14 L-proline + 2 L-histidine + 10 L-phenylalanine + 3 L-tyrosine in the cytoplasm. r_KLMA_20482_subunit_degradation, no gene assigned.
- KLMA 20492 peptide -> KLMA 20492 folding in the cytoplasm. KLMA_20492 folding into c, no gene assigned.
- KLMA 20492 folding -> KLMA 20492 misfolding in the cytoplasm. KLMA_20492 Misfolding, no gene assigned.
- KLMA 20492 misfolding -> KLMA 20492 subunit in the cytoplasm. KLMA_20492 Misfolding, no gene assigned.
- 154 ATP + 154 H2O + KLMA 20492 subunit -> 154 H+ + 154 ADP + 154 phosphate + 3 L-glycine + 8 L-serine + 3 L-glutamate + 5 L-aspartate + 17 L-alanine + 8 L-asparagine + 19 L-arginine + 2 L-threonine + 4 L-cysteine + 3 L-methionine + 4 L-leucine + 10 L-valine + 6 L-isoleucine + 12 L-lysine + 8 L-proline + 3 L-histidine + L-phenylalanine + 4 L-tyrosine in the cytoplasm. r_KLMA_20492_subunit_degradation, no gene assigned.
- KLMA 20495 peptide -> KLMA 20495 folding in the cytoplasm. KLMA_20495 folding into c, no gene assigned.
- KLMA 20495 folding -> KLMA 20495 misfolding in the cytoplasm. KLMA_20495 Misfolding, no gene assigned.
- KLMA 20495 misfolding -> KLMA 20495 subunit in the cytoplasm. KLMA_20495 Misfolding, no gene assigned.
- 156 ATP + 156 H2O + KLMA 20495 subunit -> 156 H+ + 156 ADP + 156 phosphate + 6 L-glycine + 7 L-serine + 11 L-glutamate + 4 L-glutamine + 7 L-aspartate + 6 L-alanine + 5 L-asparagine + 3 L-arginine + 13 L-threonine + L-tryptophan + 2 L-methionine + 7 L-leucine + 11 L-valine + 6 L-isoleucine + 14 L-lysine + 4 L-proline + 2 L-histidine + 6 L-phenylalanine + 6 L-tyrosine in the cytoplasm. r_KLMA_20495_subunit_degradation, no gene assigned.
- KLMA 20525 peptide -> KLMA 20525 folding in the cytoplasm. KLMA_20525 folding into c, no gene assigned.
- KLMA 20525 folding -> KLMA 20525 misfolding in the cytoplasm. KLMA_20525 Misfolding, no gene assigned.
- KLMA 20525 misfolding -> KLMA 20525 subunit in the cytoplasm. KLMA_20525 Misfolding, no gene assigned.
- 484 ATP + 484 H2O + KLMA 20525 subunit -> 484 H+ + 484 ADP + 484 phosphate + 13 L-glycine + 18 L-serine + 25 L-glutamate + 14 L-glutamine + 28 L-aspartate + 18 L-alanine + 21 L-asparagine + 26 L-arginine + 14 L-threonine + 4 L-cysteine + 7 L-tryptophan + 13 L-methionine + 32 L-leucine + 27 L-valine + 19 L-isoleucine + 27 L-lysine + 15 L-proline + 10 L-histidine + 17 L-phenylalanine + 26 L-tyrosine in the cytoplasm. r_KLMA_20525_subunit_degradation, no gene assigned.
- KLMA 20540 peptide -> KLMA 20540 folding in the cytoplasm. KLMA_20540 folding into c, no gene assigned.
- KLMA 20540 folding -> KLMA 20540 misfolding in the cytoplasm. KLMA_20540 Misfolding, no gene assigned.
- KLMA 20540 misfolding -> KLMA 20540 subunit in the cytoplasm. KLMA_20540 Misfolding, no gene assigned.
- 326 ATP + 326 H2O + KLMA 20540 subunit -> 326 H+ + 326 ADP + 326 phosphate + 17 L-glycine + 18 L-serine + 23 L-glutamate + 11 L-glutamine + 13 L-aspartate + 23 L-alanine + 9 L-asparagine + 12 L-arginine + 22 L-threonine + L-tryptophan + 5 L-methionine + 25 L-leucine + 12 L-valine + 17 L-isoleucine + 17 L-lysine + 5 L-proline + 2 L-histidine + 4 L-phenylalanine + 16 L-tyrosine in the cytoplasm. r_KLMA_20540_subunit_degradation, no gene assigned.
- KLMA 20558 peptide -> KLMA 20558 folding in the cytoplasm. KLMA_20558 folding into c, no gene assigned.
- KLMA 20558 folding -> KLMA 20558 misfolding in the cytoplasm. KLMA_20558 Misfolding, no gene assigned.
- KLMA 20558 misfolding -> KLMA 20558 subunit in the cytoplasm. KLMA_20558 Misfolding, no gene assigned.
- 176 ATP + 176 H2O + KLMA 20558 subunit -> 176 H+ + 176 ADP + 176 phosphate + 8 L-glycine + 4 L-serine + 10 L-glutamate + 4 L-glutamine + 2 L-aspartate + 12 L-alanine + 4 L-asparagine + 8 L-arginine + 8 L-threonine + L-tryptophan + 2 L-methionine + 7 L-leucine + 15 L-valine + 6 L-isoleucine + 22 L-lysine + 6 L-proline + 5 L-histidine + 9 L-phenylalanine + 4 L-tyrosine in the cytoplasm. r_KLMA_20558_subunit_degradation, no gene assigned.
- KLMA 20590 peptide -> KLMA 20590 folding in the cytoplasm. KLMA_20590 folding into c, no gene assigned.
- KLMA 20590 folding -> KLMA 20590 misfolding in the cytoplasm. KLMA_20590 Misfolding, no gene assigned.
- KLMA 20590 misfolding -> KLMA 20590 subunit in the cytoplasm. KLMA_20590 Misfolding, no gene assigned.
- 141 ATP + 141 H2O + KLMA 20590 subunit -> 141 H+ + 141 ADP + 141 phosphate + 11 L-glycine + 8 L-serine + 17 L-glutamate + 2 L-glutamine + 6 L-aspartate + 27 L-alanine + L-asparagine + 2 L-threonine + 3 L-methionine + 9 L-leucine + 4 L-valine + 6 L-isoleucine + 7 L-lysine + 2 L-proline + 3 L-phenylalanine + 2 L-tyrosine in the cytoplasm. r_KLMA_20590_subunit_degradation, no gene assigned.
- KLMA 20656 peptide -> KLMA 20656 folding in the cytoplasm. KLMA_20656 folding into c, no gene assigned.
- KLMA 20656 folding -> KLMA 20656 misfolding in the cytoplasm. KLMA_20656 Misfolding, no gene assigned.
- KLMA 20656 misfolding -> KLMA 20656 subunit in the cytoplasm. KLMA_20656 Misfolding, no gene assigned.
- 551 ATP + 551 H2O + KLMA 20656 subunit -> 551 H+ + 551 ADP + 551 phosphate + 15 L-glycine + 30 L-serine + 31 L-glutamate + 21 L-glutamine + 29 L-aspartate + 34 L-alanine + 16 L-asparagine + 12 L-arginine + 26 L-threonine + 7 L-cysteine + L-tryptophan + 15 L-methionine + 57 L-leucine + 16 L-valine + 25 L-isoleucine + 38 L-lysine + 7 L-proline + 8 L-histidine + 15 L-phenylalanine + 22 L-tyrosine in the cytoplasm. r_KLMA_20656_subunit_degradation, no gene assigned.
- KLMA 20661 peptide -> KLMA 20661 folding in the cytoplasm. KLMA_20661 folding into c, no gene assigned.
- KLMA 20661 folding -> KLMA 20661 misfolding in the cytoplasm. KLMA_20661 Misfolding, no gene assigned.
- KLMA 20661 misfolding -> KLMA 20661 subunit in the cytoplasm. KLMA_20661 Misfolding, no gene assigned.
- 325 ATP + 325 H2O + KLMA 20661 subunit -> 325 H+ + 325 ADP + 325 phosphate + 23 L-glycine + 19 L-serine + 16 L-glutamate + 9 L-glutamine + 14 L-aspartate + 22 L-alanine + 7 L-asparagine + 10 L-arginine + 16 L-threonine + 2 L-tryptophan + 5 L-methionine + 23 L-leucine + 18 L-valine + 15 L-isoleucine + 18 L-lysine + 12 L-proline + 4 L-histidine + 9 L-phenylalanine + 9 L-tyrosine in the cytoplasm. r_KLMA_20661_subunit_degradation, no gene assigned.
- KLMA 20742 peptide -> KLMA 20742 folding in the cytoplasm. KLMA_20742 folding into c, no gene assigned.
- KLMA 20742 folding -> KLMA 20742 misfolding in the cytoplasm. KLMA_20742 Misfolding, no gene assigned.
- KLMA 20742 misfolding -> KLMA 20742 subunit in the cytoplasm. KLMA_20742 Misfolding, no gene assigned.
- 308 ATP + 308 H2O + KLMA 20742 subunit -> 308 H+ + 308 ADP + 308 phosphate + 17 L-glycine + 11 L-serine + 23 L-glutamate + 5 L-glutamine + 8 L-aspartate + 26 L-alanine + 6 L-asparagine + 19 L-arginine + 11 L-threonine + L-cysteine + 7 L-methionine + 17 L-leucine + 24 L-valine + 16 L-isoleucine + 20 L-lysine + 9 L-proline + 3 L-histidine + 8 L-phenylalanine + 7 L-tyrosine in the cytoplasm. r_KLMA_20742_subunit_degradation, no gene assigned.
- KLMA 20760 peptide -> KLMA 20760 folding in the cytoplasm. KLMA_20760 folding into c, no gene assigned.
- KLMA 20760 folding -> KLMA 20760 misfolding in the cytoplasm. KLMA_20760 Misfolding, no gene assigned.
- KLMA 20760 misfolding -> KLMA 20760 subunit in the cytoplasm. KLMA_20760 Misfolding, no gene assigned.
- 1484 ATP + 1484 H2O + KLMA 20760 subunit -> 1484 H+ + 1484 ADP + 1484 phosphate + 64 L-glycine + 82 L-serine + 107 L-glutamate + 49 L-glutamine + 73 L-aspartate + 74 L-alanine + 62 L-asparagine + 52 L-arginine + 49 L-threonine + 12 L-cysteine + 11 L-tryptophan + 24 L-methionine + 119 L-leucine + 75 L-valine + 76 L-isoleucine + 79 L-lysine + 53 L-proline + 20 L-histidine + 37 L-phenylalanine + 25 L-tyrosine in the cytoplasm. r_KLMA_20760_subunit_degradation, no gene assigned.
- KLMA 20762 peptide -> KLMA 20762 folding in the cytoplasm. KLMA_20762 folding into c, no gene assigned.
- KLMA 20762 folding -> KLMA 20762 misfolding in the cytoplasm. KLMA_20762 Misfolding, no gene assigned.
- KLMA 20762 misfolding -> KLMA 20762 subunit in the cytoplasm. KLMA_20762 Misfolding, no gene assigned.
- 137 ATP + 137 H2O + KLMA 20762 subunit -> 137 H+ + 137 ADP + 137 phosphate + 9 L-glycine + 4 L-serine + 3 L-glutamate + 10 L-glutamine + L-aspartate + 7 L-alanine + L-asparagine + 7 L-arginine + 8 L-threonine + 5 L-cysteine + 3 L-methionine + 7 L-leucine + 5 L-valine + L-isoleucine + 23 L-lysine + L-proline + 4 L-histidine + 4 L-phenylalanine + 4 L-tyrosine in the cytoplasm. r_KLMA_20762_subunit_degradation, no gene assigned.
- KLMA 20783 peptide -> KLMA 20783 folding in the cytoplasm. KLMA_20783 folding into c, no gene assigned.
- KLMA 20783 folding -> KLMA 20783 misfolding in the cytoplasm. KLMA_20783 Misfolding, no gene assigned.
- KLMA 20783 misfolding -> KLMA 20783 subunit in the cytoplasm. KLMA_20783 Misfolding, no gene assigned.
- 148 ATP + 148 H2O + KLMA 20783 subunit -> 148 H+ + 148 ADP + 148 phosphate + 8 L-glycine + 13 L-serine + 5 L-glutamate + 3 L-glutamine + 6 L-alanine + 7 L-asparagine + 9 L-arginine + 3 L-threonine + L-cysteine + L-tryptophan + 4 L-methionine + 7 L-leucine + 12 L-valine + 6 L-isoleucine + 11 L-lysine + 6 L-proline + 2 L-histidine + 5 L-phenylalanine + 6 L-tyrosine in the cytoplasm. r_KLMA_20783_subunit_degradation, no gene assigned.
- KLMA 20810 peptide -> KLMA 20810 folding in the cytoplasm. KLMA_20810 folding into c, no gene assigned.
- KLMA 20810 folding -> KLMA 20810 misfolding in the cytoplasm. KLMA_20810 Misfolding, no gene assigned.
- KLMA 20810 misfolding -> KLMA 20810 subunit in the cytoplasm. KLMA_20810 Misfolding, no gene assigned.
- 1111 ATP + 1111 H2O + KLMA 20810 subunit -> 1111 H+ + 1111 ADP + 1111 phosphate + 33 L-glycine + 93 L-serine + 41 L-glutamate + 34 L-glutamine + 49 L-aspartate + 34 L-alanine + 70 L-asparagine + 18 L-arginine + 63 L-threonine + 9 L-cysteine + 11 L-tryptophan + 13 L-methionine + 102 L-leucine + 62 L-valine + 54 L-isoleucine + 60 L-lysine + 29 L-proline + 17 L-histidine + 38 L-phenylalanine + 26 L-tyrosine in the cytoplasm. r_KLMA_20810_subunit_degradation, no gene assigned.
- KLMA 30059 peptide -> KLMA 30059 folding in the cytoplasm. KLMA_30059 folding into c, no gene assigned.
- KLMA 30059 folding -> KLMA 30059 misfolding in the cytoplasm. KLMA_30059 Misfolding, no gene assigned.
- KLMA 30059 misfolding -> KLMA 30059 subunit in the cytoplasm. KLMA_30059 Misfolding, no gene assigned.
- 1929 ATP + 1929 H2O + KLMA 30059 subunit -> 1929 H+ + 1929 ADP + 1929 phosphate + 78 L-glycine + 150 L-serine + 143 L-glutamate + 42 L-glutamine + 97 L-aspartate + 81 L-alanine + 63 L-asparagine + 59 L-arginine + 82 L-threonine + 19 L-cysteine + 7 L-tryptophan + 33 L-methionine + 182 L-leucine + 76 L-valine + 98 L-isoleucine + 84 L-lysine + 54 L-proline + 20 L-histidine + 72 L-phenylalanine + 45 L-tyrosine in the cytoplasm. r_KLMA_30059_subunit_degradation, no gene assigned.
- KLMA 30060 peptide -> KLMA 30060 folding in the cytoplasm. KLMA_30060 folding into c, no gene assigned.
- KLMA 30060 folding -> KLMA 30060 misfolding in the cytoplasm. KLMA_30060 Misfolding, no gene assigned.
- KLMA 30060 misfolding -> KLMA 30060 subunit in the cytoplasm. KLMA_30060 Misfolding, no gene assigned.
- 306 ATP + 306 H2O + KLMA 30060 subunit -> 306 H+ + 306 ADP + 306 phosphate + 13 L-glycine + 15 L-serine + 22 L-glutamate + 5 L-glutamine + 12 L-aspartate + 16 L-alanine + 7 L-asparagine + 13 L-arginine + 13 L-threonine + 3 L-cysteine + 2 L-tryptophan + 5 L-methionine + 22 L-leucine + 20 L-valine + 12 L-isoleucine + 27 L-lysine + 11 L-proline + 2 L-histidine + 9 L-phenylalanine + 8 L-tyrosine in the cytoplasm. r_KLMA_30060_subunit_degradation, no gene assigned.
- KLMA 30066 peptide -> KLMA 30066 folding in the cytoplasm. KLMA_30066 folding into c, no gene assigned.
- KLMA 30066 folding -> KLMA 30066 misfolding in the cytoplasm. KLMA_30066 Misfolding, no gene assigned.
- KLMA 30066 misfolding -> KLMA 30066 subunit in the cytoplasm. KLMA_30066 Misfolding, no gene assigned.
- 179 ATP + 179 H2O + KLMA 30066 subunit -> 179 H+ + 179 ADP + 179 phosphate + 8 L-glycine + 10 L-serine + 5 L-glutamate + 7 L-glutamine + 4 L-aspartate + 19 L-alanine + 3 L-asparagine + 10 L-arginine + 8 L-threonine + 4 L-tryptophan + 2 L-methionine + 11 L-leucine + 17 L-valine + 6 L-isoleucine + 16 L-lysine + 4 L-proline + 3 L-phenylalanine + 2 L-tyrosine in the cytoplasm. r_KLMA_30066_subunit_degradation, no gene assigned.
- KLMA 30115 peptide -> KLMA 30115 folding in the cytoplasm. KLMA_30115 folding into c, no gene assigned.
- KLMA 30115 folding -> KLMA 30115 misfolding in the cytoplasm. KLMA_30115 Misfolding, no gene assigned.
- KLMA 30115 misfolding -> KLMA 30115 subunit in the cytoplasm. KLMA_30115 Misfolding, no gene assigned.
- 423 ATP + 423 H2O + KLMA 30115 subunit -> 423 H+ + 423 ADP + 423 phosphate + 23 L-glycine + 32 L-serine + 14 L-glutamate + 9 L-glutamine + 23 L-aspartate + 32 L-alanine + 20 L-asparagine + 13 L-arginine + 19 L-threonine + L-cysteine + 11 L-tryptophan + 6 L-methionine + 25 L-leucine + 31 L-valine + 16 L-isoleucine + 16 L-lysine + 8 L-proline + 8 L-histidine + 11 L-phenylalanine + 9 L-tyrosine in the cytoplasm. r_KLMA_30115_subunit_degradation, no gene assigned.
- KLMA 30116 peptide -> KLMA 30116 translocate 1 in the cytoplasm. KLMA_30116_Post_translation_PSTB_sec_Sgt2_Get4_Get5_complex, no gene assigned.
- ATP + H2O + KLMA 30116 translocate 1 -> H+ + ADP + phosphate + KLMA 30116 translocate 2 in the cytoplasm. KLMA_30116_Post_translation_PSTB_sec_Get3_complex, no gene assigned.
- KLMA 30184 peptide -> KLMA 30184 folding in the cytoplasm. KLMA_30184 folding into c, no gene assigned.
- KLMA 30184 folding -> KLMA 30184 misfolding in the cytoplasm. KLMA_30184 Misfolding, no gene assigned.
- KLMA 30184 misfolding -> KLMA 30184 subunit in the cytoplasm. KLMA_30184 Misfolding, no gene assigned.
- 564 ATP + 564 H2O + KLMA 30184 subunit -> 564 H+ + 564 ADP + 564 phosphate + 29 L-glycine + 28 L-serine + 38 L-glutamate + 15 L-glutamine + 32 L-aspartate + 23 L-alanine + 11 L-asparagine + 22 L-arginine + 24 L-threonine + 4 L-cysteine + 13 L-methionine + 47 L-leucine + 27 L-valine + 29 L-isoleucine + 43 L-lysine + 23 L-proline + 7 L-histidine + 10 L-phenylalanine + 10 L-tyrosine in the cytoplasm. r_KLMA_30184_subunit_degradation, no gene assigned.
- KLMA 30219 peptide -> KLMA 30219 folding in the cytoplasm. KLMA_30219 folding into c, no gene assigned.
- KLMA 30219 folding -> KLMA 30219 misfolding in the cytoplasm. KLMA_30219 Misfolding, no gene assigned.
- KLMA 30219 misfolding -> KLMA 30219 subunit in the cytoplasm. KLMA_30219 Misfolding, no gene assigned.
- 321 ATP + 321 H2O + KLMA 30219 subunit -> 321 H+ + 321 ADP + 321 phosphate + 7 L-glycine + 16 L-serine + 17 L-glutamate + 17 L-glutamine + 11 L-aspartate + 15 L-alanine + 18 L-asparagine + 7 L-arginine + 10 L-threonine + 3 L-cysteine + 8 L-methionine + 24 L-leucine + 25 L-valine + 23 L-isoleucine + 30 L-lysine + 7 L-proline + L-histidine + 4 L-phenylalanine + 5 L-tyrosine in the cytoplasm. r_KLMA_30219_subunit_degradation, no gene assigned.
- KLMA 30262 peptide -> KLMA 30262 folding in the cytoplasm. KLMA_30262 folding into c, no gene assigned.
- KLMA 30262 folding -> KLMA 30262 misfolding in the cytoplasm. KLMA_30262 Misfolding, no gene assigned.
- KLMA 30262 misfolding -> KLMA 30262 subunit in the cytoplasm. KLMA_30262 Misfolding, no gene assigned.
- 442 ATP + 442 H2O + KLMA 30262 subunit -> 442 H+ + 442 ADP + 442 phosphate + 16 L-glycine + 17 L-serine + 18 L-glutamate + 14 L-glutamine + 24 L-aspartate + 14 L-alanine + 14 L-asparagine + 14 L-arginine + 15 L-threonine + 5 L-cysteine + 5 L-tryptophan + 9 L-methionine + 37 L-leucine + 24 L-valine + 24 L-isoleucine + 31 L-lysine + 17 L-proline + 8 L-histidine + 13 L-phenylalanine + 22 L-tyrosine in the cytoplasm. r_KLMA_30262_subunit_degradation, no gene assigned.
- KLMA 30264 peptide -> KLMA 30264 folding in the cytoplasm. KLMA_30264 folding into c, no gene assigned.
- KLMA 30264 folding -> KLMA 30264 misfolding in the cytoplasm. KLMA_30264 Misfolding, no gene assigned.
- KLMA 30264 misfolding -> KLMA 30264 subunit in the cytoplasm. KLMA_30264 Misfolding, no gene assigned.
- 503 ATP + 503 H2O + KLMA 30264 subunit -> 503 H+ + 503 ADP + 503 phosphate + 31 L-glycine + 21 L-serine + 18 L-glutamate + 8 L-glutamine + 17 L-aspartate + 31 L-alanine + 7 L-asparagine + 31 L-arginine + 29 L-threonine + L-cysteine + 7 L-tryptophan + 7 L-methionine + 22 L-leucine + 41 L-valine + 13 L-isoleucine + 45 L-lysine + 14 L-proline + 17 L-histidine + 15 L-phenylalanine + 13 L-tyrosine in the cytoplasm. r_KLMA_30264_subunit_degradation, no gene assigned.
- KLMA 30457 peptide -> KLMA 30457 folding in the cytoplasm. KLMA_30457 folding into c, no gene assigned.
- KLMA 30457 folding -> KLMA 30457 misfolding in the cytoplasm. KLMA_30457 Misfolding, no gene assigned.
- KLMA 30457 misfolding -> KLMA 30457 subunit in the cytoplasm. KLMA_30457 Misfolding, no gene assigned.
- 767 ATP + 767 H2O + KLMA 30457 subunit -> 767 H+ + 767 ADP + 767 phosphate + 28 L-glycine + 47 L-serine + 21 L-glutamate + 50 L-glutamine + 24 L-aspartate + 33 L-alanine + 51 L-asparagine + 28 L-arginine + 44 L-threonine + 2 L-cysteine + 6 L-tryptophan + 24 L-methionine + 53 L-leucine + 41 L-valine + 26 L-isoleucine + 26 L-lysine + 37 L-proline + 7 L-histidine + 28 L-phenylalanine + 15 L-tyrosine in the cytoplasm. r_KLMA_30457_subunit_degradation, no gene assigned.
- KLMA 30466 peptide -> KLMA 30466 folding in the cytoplasm. KLMA_30466 folding into c, no gene assigned.
- KLMA 30466 folding -> KLMA 30466 misfolding in the cytoplasm. KLMA_30466 Misfolding, no gene assigned.
- KLMA 30466 misfolding -> KLMA 30466 subunit in the cytoplasm. KLMA_30466 Misfolding, no gene assigned.
- 568 ATP + 568 H2O + KLMA 30466 subunit -> 568 H+ + 568 ADP + 568 phosphate + 35 L-glycine + 18 L-serine + 47 L-glutamate + 16 L-glutamine + 26 L-aspartate + 36 L-alanine + 13 L-asparagine + 31 L-arginine + 25 L-threonine + 2 L-cysteine + 16 L-methionine + 35 L-leucine + 21 L-valine + 35 L-isoleucine + 32 L-lysine + 20 L-proline + 4 L-histidine + 16 L-phenylalanine + 10 L-tyrosine in the cytoplasm. r_KLMA_30466_subunit_degradation, no gene assigned.
- KLMA 30469 peptide -> KLMA 30469 folding in the cytoplasm. KLMA_30469 folding into c, no gene assigned.
- KLMA 30469 folding -> KLMA 30469 misfolding in the cytoplasm. KLMA_30469 Misfolding, no gene assigned.
- KLMA 30469 misfolding -> KLMA 30469 subunit in the cytoplasm. KLMA_30469 Misfolding, no gene assigned.